Glycolysis Gluconeogenesis in an organism or community that the file does not name
Subsystem of Xfm1158 (MetExplore/met4j), a genome-scale metabolic model of an organism or community that the file does not name. It holds 13 reactions and 17 genes.

- D_Glucose + ATP => D Glucose 6 phosphate + H+ + ADP in the cytosol. hexokinase D glucose ATP (EC 2.7.1.1), encoded by XFCFBP8418_024690.
- D Glucose 6 phosphate <=> D Fructose 6 phosphate in the cytosol. glucose 6 phosphate isomerase (EC 5.3.1.9), encoded by XFCFBP8418_026530.
- D Fructose 6 phosphate + ATP => H+ + D Fructose 1 6 bisphosphate + ADP in the cytosol. phosphofructokinase (EC 2.7.1.11), encoded by XFCFBP8418_026080.
- D Fructose 1 6 bisphosphate + H2O => D Fructose 6 phosphate + Phosphate in the cytosol. fructose_bisphosphatase (EC 3.1.3.11), encoded by No_Assignment.
- D Fructose 1 6 bisphosphate <=> Glyceraldehyde 3 phosphate + Dihydroxyacetone_phosphate in the cytosol. fructose bisphosphate aldolase (EC 4.1.2.13), encoded by XFCFBP8418_011030.
- Dihydroxyacetone_phosphate <=> Glyceraldehyde 3 phosphate in the cytosol. triose phosphate isomerase (EC 5.3.1.1), encoded by XFCFBP8418_025760.
- Phosphate + NAD+ + Glyceraldehyde 3 phosphate <=> 3 Phospho D glyceroyl phosphate + Nicotinamide adenine dinucleotide reduced + H+ in the cytosol. glyceraldehyde 3 phosphate dehydrogenase (EC 1.2.1.12), encoded by XFCFBP8418_007260.
- ATP + 3 Phospho D glycerate <=> 3 Phospho D glyceroyl phosphate + ADP in the cytosol. phosphoglycerate_kinase (EC 2.7.2.3), encoded by XFCFBP8418_011060.
- D Glycerate 2 phosphate <=> 3 Phospho D glycerate in the cytosol. phosphoglycerate_mutase (EC 5.4.2.1), encoded by XFCFBP8418_016460 or XFCFBP8418_027800 or XFCFBP8418_016540.
- D Glycerate 2 phosphate <=> H2O + Phosphoenolpyruvate in the cytosol. enolase (EC 4.2.1.11), encoded by XFCFBP8418_022220.
- H+ + Phosphoenolpyruvate + ADP => Pyruvate + ATP in the cytosol. pyruvate_kinase (EC 2.7.1.40), encoded by XFCFBP8418_011050.
- H2O + Pyruvate + ATP => AMP + 2 H+ + Phosphoenolpyruvate + Phosphate in the cytosol. phosphoenolpyruvate_synthase (EC 2.7.9.2), encoded by XFCFBP8418_022440.
- NAD+ + Pyruvate + Coenzyme_A => Nicotinamide adenine dinucleotide reduced + CO2 + Acetyl_CoA in the cytosol. pyruvate_dehydrogenase (EC 1.2.1, 1.2.1.51, 1.2.4.1), encoded by XFCFBP8418_005940 and XFCFBP8418_010550 and XFCFBP8418_010560.

Genes: XFCFBP8418_022440, No_Assignment, XFCFBP8418_011030, XFCFBP8418_007260, XFCFBP8418_011050, XFCFBP8418_024690, XFCFBP8418_026080, XFCFBP8418_025760, XFCFBP8418_016460, XFCFBP8418_027800, XFCFBP8418_016540, XFCFBP8418_011060, XFCFBP8418_026530, XFCFBP8418_005940, XFCFBP8418_010550, XFCFBP8418_010560, XFCFBP8418_022220